Biosynthesis of various nucleotide sugars in an organism or community that the file does not name
Subsystem of Model Exported from COBRA Toolbox (emilpaulitz/PCM), a genome-scale metabolic model of an organism or community that the file does not name. It holds 7 reactions and 17 genes.

1. dTDP-4-dehydro-6-deoxy-alpha-D-glucose 3,5-epimerase; (R06514), EC 5.1.3.13
   dTDP-4-oxo-6-deoxy-D-glucose -> dTDP-4-dehydro-beta-L-rhamnose  (chloroplast)
   Genes: Potri.001G112000 or Potri.003G120000 or Potri.018G008800
   Note: Evidence and GPR from Uniprot or BRENDA

2. dTDP-beta-L-rhamnose:NADP+ 4-oxidoreductase; (R02777), EC 1.1.1.133
   Nicotinamide adenine dinucleotide phosphate - reduced + H+, proton + dTDP-4-dehydro-beta-L-rhamnose -> Nicotinamide adenine dinucleotide phosphate + dTDP-L-rhamnose  (chloroplast)
   Genes: Potri.001G112000 or Potri.003G120000 or Potri.018G008800
   Note: Evidence and GPR from Uniprot or BRENDA

3. GDP-alpha-D-mannose 4,6-hydro-lyase (GDP-4-dehydro-alpha-D-rhamnose-forming); (R00888), EC 4.2.1.47
   GDP-mannose -> H2O, water + GDP-4-dehydro-6-deoxy-D-mannose  (chloroplast)
   Genes: Potri.005G116200 or Potri.007G013900
   Note: Evidence and GPR from Uniprot or BRENDA

4. UDP-glucose:NAD+ 6-oxidoreductase (R00286), EC 1.1.1.22
   H2O, water + 2 Nicotinamide adenine dinucleotide + UDP-Glucose -> 2 Nicotinamide adenine dinucleotide - reduced + UDP-glucuronate  (chloroplast)
   Genes: Potri.008G094300 or Potri.010G159800 or Potri.017G092000 or Potri.004G118600
   Note: Evidence and GPR from Uniprot or BRENDA

5. GDP-L-fucose:NADP+ 4-oxidoreductase (3,5-epimerizing) (R05692), EC 1.1.1.271
   Nicotinamide adenine dinucleotide phosphate - reduced + H+, proton + GDP-4-dehydro-6-deoxy-D-mannose -> Nicotinamide adenine dinucleotide phosphate + GDP-L-fucose  (chloroplast)
   Genes: lcl_NC_015438.3_prot_XP_004230679.1_4067
   Note: Imported from aragem model, gpr from Uniprot

6. UDP-glucose 4,6-hydro-lyase (UDP-4-dehydro-6-deoxy-D-glucose-forming) (R00293), EC 4.2.1.76
   UDP-Glucose + 2 H+, proton -> H2O, water + UDP-4-dehydro-6-deoxy-D-glucose  (chloroplast)
   Genes: Potri.001G383500 or Potri.011G103700 or Potri.006G272700
   Note: Evidence and GPR from Uniprot or BRENDA

7. UTP:N-acetyl-alpha-D-glucosamine-1-phosphate uridylyltransferase (R00416), EC 2.7.7.23
   Uridine triphosphate + H+, proton + N-Acetyl-alpha-D-glucosamine 1-phosphate -> Diphosphate, Pyrophosphate + UDP-N-acetyl-alpha-D-glucosamine  (chloroplast)
   Genes: Potri.001G159700 or Potri.003G074700 or Potri.002G077400 or Potri.005G183200
   Note: Evidence and GPR from Uniprot or BRENDA